One subsystem of AGORA2 Enterobacter aerogenes FGI35, a genome-scale metabolic model of Enterobacter aerogenes FGI35, version 2.01: 10 reactions and 23 genes.

reaction | equation | compartment | EC | gene rule | PMID
N-acetylglutamate synthase | Acetyl-CoA + L-glutamate -> N-acetyl-L-glutamate(2-) + CoA + H+ | cytosol | 2.3.1.1 | 685445.4.1157_1.peg | -
Acetylornithine deacetylase, reversible | N(2)-acetyl-L-ornithine + H2O <-> Acetate + Ornithine | cytosol | 3.5.1.14, 3.5.1.16 | 685445.4.2118_10.peg or 685445.4.2294_10.peg or 685445.4.3255.peg or 685445.4.4030.peg or 685445.4.581_8.peg | -
Glycine Amidinotransferase, Cytosolic | L-arginine + Glycine <-> guanidinoacetic acid + Ornithine | cytosol | 2.1.4.1 | WP_015365479.1 or ENTAE_RS0107600 or ENTAE_RS0121875 or tal or ENTAE_RS0100340 | -
ornithine carbamoyltransferase | Carbamoyl phosphate + Ornithine <-> L-citrulline + H+ + phosphate | cytosol | 2.1.3.3 | 685445.4.4509_21.peg | -
Ornithine Decarboxylase | H+ + Ornithine -> CO2 + Putrescine | cytosol | 4.1.1.17 | (WP_020077943.1 or ENTAE_RS0104835 or ENTAE_RS0105450) or (ENTAE_RS0105740 or WP_020078033.1) | -
Spermidine Synthase | S-Adenosylmethioninamine + Putrescine -> 5-Methylthioadenosine + H+ + Spermidine | cytosol | 2.5.1.16 | ENTAE_RS0121160 or speE | -
N-acetyl-g-glutamyl-phosphate reductase | 2-acetamido-5-oxopentanoate + NADP+ + phosphate <-> N-acetyl-L-gamma-glutamyl phosphate(3-) + H+ + NADPH | cytosol | 1.2.1.38 | 685445.4.76.peg | -
Arginase | L-arginine + H2O -> Ornithine + Urea | cytosol | 3.5.3.1 | I6L72_RS11895 or ENTAE_RS0112465 | -
L-Glutamate 5-Semialdehyde Dehydratase (Spontaneous) | L-Glutamate 5-semialdehyde -> 1-Pyrroline-5-carboxylate + H2O + H+ | cytosol | - | - | -
L-Glutamine:Pyruvate Aminotransferase | L-glutamine + Pyruvate -> 2-oxoglutaramate + L-alanine | cytosol | 2.6.1.15 | puuE | -

Genes: 685445.4.1157_1.peg, 685445.4.2118_10.peg, 685445.4.2294_10.peg, 685445.4.3255.peg, 685445.4.4030.peg, 685445.4.581_8.peg, 685445.4.76.peg, I6L72_RS11895, ENTAE_RS0112465, WP_015365479.1, ENTAE_RS0107600, ENTAE_RS0121875, tal, ENTAE_RS0100340, 685445.4.4509_21.peg, WP_020077943.1, ENTAE_RS0104835, ENTAE_RS0105450, ENTAE_RS0105740, WP_020078033.1, ENTAE_RS0121160, speE, puuE

Subsystem: Urea cycle